Nicotinate and nicotinamide metabolism in an organism or community that the file does not name
Subsystem of SRR9206140.asm1 (Gibbons-Lab/2021_microbiome_course_data), a genome-scale metabolic model of an organism or community that the file does not name. It holds 3 reactions and 3 genes.
The model file names no subsystems; reactions are grouped by the subsystem or pathway that their identifiers have in BiGG, VMH, KEGG or MetaCyc, so a group may be only a fragment of its pathway.

1. L-aspartate oxidase, EC 1.4.1.21
   L-Aspartate + NAD+ -> 2 H+ + Iminoaspartate + NADH  (cytosol)
   Genes: k141_106_41 or k141_46_23

2. L-aspartate oxidase, EC 1.4.1.21
   L-Aspartate + NADP+ -> 2 H+ + Iminoaspartate + NADPH  (cytosol)
   Genes: k141_106_41 or k141_46_23

3. NAPRTase (rev), EC 2.4.2.11
   H+ + Nicotinate + 5-Phospho-alpha-D-ribose 1-diphosphate <-> Nicotinate D-ribonucleotide + Diphosphate  (cytosol)
   Genes: k141_53_13